Bacillus cereus AH187 (F4810/72) (Tharos-ux/miscoto_tp): Pyrimidine synthesis
Organism: Bacillus cereus AH187
25 reactions and 20 genes.

1. carbamoyl-phosphate synthase (glutamine-hydrolysing) (CBPS), EC 6.3.5.5
   H2O + 2 ATP + Bicarbonate + L-glutamine → 2 H+ + phosphate + L-glutamate(1-) + 2 ADP + Carbamoyl phosphate  (cytosol)
   Genes: 6666666.58844.peg.4101 and 6666666.58844.peg.4102

2. aspartate carbamoyltransferase (ASPCT), EC 2.1.3.2
   Carbamoyl phosphate + L-aspartate(1-) → H+ + phosphate + N-Carbamoyl-L-aspartate  (cytosol)
   Genes: 6666666.58844.peg.4104

3. dihydroorotase (DHORTS), EC 3.5.2.3
   H2O + (S)-dihydroorotate ⇌ H+ + N-Carbamoyl-L-aspartate  (cytosol)
   Genes: 6666666.58844.peg.4103

4. CTP synthase (glutamine) (CTPS2), EC 6.3.4.2
   H2O + ATP + L-glutamine + UTP → 2 H+ + phosphate + L-glutamate(1-) + ADP + CTP  (cytosol)
   Genes: 6666666.58844.peg.5641

5. dihydoorotic acid dehydrogenase (quinone8) (DHORD2), EC 1.3.5.2
   Ubiquinone-8 + (S)-dihydroorotate → Ubiquinol-8 + Orotate  (cytosol)
   Genes: 6666666.58844.peg.4100 and 6666666.58844.peg.4099

6. Orotidine-5'-phosphate pyrophosphate phosphoribosyltransferase (OROTPT), EC 2.4.2.10
   5-Phospho-alpha-D-ribose 1-diphosphate + Orotate → Diphosphate + Orotidine 5'-phosphate  (cytosol)
   Genes: 6666666.58844.peg.4097 or 6666666.58844.peg.977

7. orotidine-5'-phosphate decarboxylase (OMPDC), EC 4.1.1.23
   H+ + Orotidine 5'-phosphate → CO2 + UMP  (cytosol)
   Genes: 6666666.58844.peg.4098

8. dihydroorotic acid (menaquinone-8) (DHORD5), EC 1.3.5.2
   Menaquinone 8 + (S)-dihydroorotate → Menaquinol 8 + Orotate  (cytosol)
   Genes: 6666666.58844.peg.4099 and 6666666.58844.peg.4100

9. Fumarate dependent DHORD (DHORDfum), EC 1.3.98.1
   Fumarate + (S)-dihydroorotate → Succinate + Orotate  (cytosol)

10. (S)-Dihydroorotateoxygen oxidoreductase (DHORDi), EC 1.3.3.1
   O2 + (S)-dihydroorotate → Hydrogen peroxide + Orotate  (cytosol)
   Genes: 6666666.58844.peg.4100 and 6666666.58844.peg.4099

11. uridine kinase (ATP:Uridine) (URIK1), EC 2.7.1.48
   ATP + Uridine → H+ + ADP + UMP  (cytosol)
   Genes: 6666666.58844.peg.3224 or 6666666.58844.peg.3275 or 6666666.58844.peg.4670

12. cytidine kinase (dCTP:Cytidine) (URIK10), EC 2.7.1.48
   dCTP + Cytidine → H+ + dCDP + CMP  (cytosol)
   Genes: 6666666.58844.peg.4670

13. cytidine kinase (dUTP:Cytidine) (URIK11), EC 2.7.1.48
   dUTP + Cytidine → H+ + dUDP + CMP  (cytosol)
   Genes: 6666666.58844.peg.4670

14. cytidine kinase (dATP:Cytidine) (URIK12), EC 2.7.1.48
   dATP + Cytidine → H+ + dADP + CMP  (cytosol)
   Genes: 6666666.58844.peg.4670

15. cytidine kinase (dGTP:Cytidine) (URIK13), EC 2.7.1.48
   dGTP + Cytidine → H+ + dGDP + CMP  (cytosol)
   Genes: 6666666.58844.peg.4670

16. cytidine kinase (dTTP:Cytidine) (URIK14), EC 2.7.1.48
   dTTP + Cytidine → H+ + dTDP + CMP  (cytosol)
   Genes: 6666666.58844.peg.4670

17. uridine kinase (GTP:Uridine) (URIK2), EC 2.7.1.48
   GTP + Uridine → H+ + UMP + GDP  (cytosol)
   Genes: 6666666.58844.peg.3224 or 6666666.58844.peg.3275 or 6666666.58844.peg.4670

18. Uridine kinase (ITP:Uridine) (URIK3), EC 3.2.1.18
   Uridine + ITP(3-) → H+ + UMP + IDP(3-)  (cytosol)
   Genes: 6666666.58844.peg.3224 or 6666666.58844.peg.3275 or 6666666.58844.peg.4670

19. uridine kinase (UTP:Uridine) (URIK4), EC 2.7.1.48
   UTP + Uridine → H+ + UMP + UDP  (cytosol)
   Genes: 6666666.58844.peg.4670

20. uridine kinase (dCTP:Uridine) (URIK5), EC 2.7.1.48
   dCTP + Uridine → H+ + UMP + dCDP  (cytosol)
   Genes: 6666666.58844.peg.4670

21. uridine kinase (dUTP:Uridine) (URIK6), EC 2.7.1.48
   dUTP + Uridine → H+ + UMP + dUDP  (cytosol)
   Genes: 6666666.58844.peg.4670

22. uridine kinase (dATP:Uridine) (URIK7), EC 2.7.1.48
   dATP + Uridine → H+ + UMP + dADP  (cytosol)
   Genes: 6666666.58844.peg.4670

23. uridine kinase (dGTP:Uridine) (URIK8), EC 2.7.1.48
   dGTP + Uridine → H+ + UMP + dGDP  (cytosol)
   Genes: 6666666.58844.peg.4670

24. uridine kinase (dTTP:Uridine) (URIK9), EC 2.7.1.48
   dTTP + Uridine → H+ + UMP + dTDP  (cytosol)
   Genes: 6666666.58844.peg.4670

25. yUMP synthetase (YUMPS), EC 4.2.1.70
   alpha-D-Ribose 5-phosphate + uracil ⇌ H2O + Pseudouridine 5-phosphate  (cytosol)
   Genes: ((6666666.58844.peg.472 or 6666666.58844.peg.787 or 6666666.58844.peg.4833) and 6666666.58844.peg.4024) or (6666666.58844.peg.4994 and 6666666.58844.peg.4108 and 6666666.58844.peg.1826)

Genes: 6666666.58844.peg.4104, 6666666.58844.peg.4101, 6666666.58844.peg.4102, 6666666.58844.peg.5641, 6666666.58844.peg.4100, 6666666.58844.peg.4099, 6666666.58844.peg.4103, 6666666.58844.peg.4098, 6666666.58844.peg.4097, 6666666.58844.peg.977, 6666666.58844.peg.3224, 6666666.58844.peg.3275, 6666666.58844.peg.4670, 6666666.58844.peg.472, 6666666.58844.peg.787, 6666666.58844.peg.4833, 6666666.58844.peg.4024, 6666666.58844.peg.4994, 6666666.58844.peg.4108, 6666666.58844.peg.1826